# Lysine degradation - Clostridium botulinum E3
KEGG pathway cbt00310
Organism: Clostridium botulinum E3 (Prokaryotes > Bacteria > Clostridia > Clostridium)
Genes are placed on KEGG's reference pathway by orthology. The organism may not use every step.
Class: Metabolism > Amino acid metabolism

Reactions
- Acetoacetyl-CoA => Acetyl-CoA. 2 Acetyl-CoA <=> CoA + Acetoacetyl-CoA (R00238, EC 2.3.1.9). Catalysed by acetyl-CoA C-acetyltransferase: CLH_0482.
- Enzyme N6-(dihydrolipoyl)lysine => Enzyme N6-(lipoyl)lysine. Enzyme N6-(dihydrolipoyl)lysine + NAD+ <=> Enzyme N6-(lipoyl)lysine + NADH + H+ (R07618, EC 1.8.1.4). Catalysed by dihydrolipoyl dehydrogenase: lpdA (CLH_3138).
- Acetoacetate + Butanoyl-CoA => Acetoacetyl-CoA. Butanoyl-CoA + Acetoacetate <=> Butanoic acid + Acetoacetyl-CoA (R01365, EC 2.8.3.9). Catalysed by acetate CoA/acetoacetate CoA-transferase alpha subunit: CLH_1917; acetate CoA/acetoacetate CoA-transferase beta subunit: CLH_1916.
- 4-Trimethylammoniobutanal => 4-Trimethylammoniobutanoate. 4-Trimethylammoniobutanal + NAD+ + H2O <=> 4-Trimethylammoniobutanoate + NADH + H+ (R03283, EC 1.2.1.3). Catalysed by aldehyde dehydrogenase (NAD+): CLH_1516.
